CDP-diacylglycerol biosynthesis I in Hyphomicrobium nitrativorans
Subsystem of Hyphomicrobium-nitrativorans (paromita98/RECONSTRUCTION-OF-GENOME-SCALE-METABOLIC-MODEL), a genome-scale metabolic model of Hyphomicrobium nitrativorans. It holds 34 reactions and 1 gene.

1. sn-Glycerol-3-phosphate:NAD+ 2-oxidoreductase (rxn00611_c0), EC 1.1.1.94
   H+ + NADH + Glycerone-phosphate -> NAD + Glycerol-3-phosphate  (cytosol)
   Genes: NC_022997_1_263557_264549

2. sn-Glycerol-3-phosphate:NADP+ 2-oxidoreductase (rxn00612_c0), EC 1.1.1.94
   H+ + NADPH + Glycerone-phosphate -> NADP + Glycerol-3-phosphate  (cytosol)
   Genes: NC_022997_1_263557_264549

3. Acyl-CoA:2-acyl-sn-glycerol-3-phosphate O-acyltransferase (rxn06141_c0), EC 2.3.1.51
   Acyl-CoA + 2-Acyl-sn-glycerol 3-phosphate -> H+ + CoA + 1,2-diacyl-sn-glycerol 3-phosphate  (cytosol)

4. CTP:phosphatidate cytidyltransferase (rxn06043_c0), EC 2.7.7.41
   CTP + 1,2-diacyl-sn-glycerol 3-phosphate <-> H+ + PPi + CDP-diacylglycerol  (cytosol)

5. 1-tetradecanoyl-sn-glycerol 3-phosphate O-acyltransferase (n-C12:0) (rxn08083_c0), EC 2.3.1.51
   H+ + Dodecanoyl-ACP + 1-dodecanoyl-sn-glycerol 3-phosphate -> ACP + 1,2-didodecanoyl-sn-glycerol 3-phosphate  (cytosol)

6. 1-tetradecanoyl-sn-glycerol 3-phosphate O-acyltransferase (n-C14:0) (rxn08084_c0), EC 2.3.1.51
   H+ + Myristoyl-ACP + 1-tetradecanoyl-sn-glycerol 3-phosphate <-> ACP + 1,2-ditetradecanoyl-sn-glycerol 3-phosphate  (cytosol)

7. CDP-diacylglycerol synthetase (n-C14:0) (rxn08307_c0), EC 2.7.7.41
   CTP + 1,2-ditetradecanoyl-sn-glycerol 3-phosphate -> H+ + PPi + CDP-1,2-ditetradecanoylglycerol  (cytosol)

8. CDP-diacylglycerol synthetase (n-C12:0) (rxn08306_c0), EC 2.7.7.41
   CTP + 1,2-didodecanoyl-sn-glycerol 3-phosphate -> H+ + PPi + CDP-1,2-didodecanoylglycerol  (cytosol)

9. 1-tetradec-7-enoyl-sn-glycerol 3-phosphate O-acyltransferase (n-C14:1) (rxn08085_c0), EC 2.3.1.51
   Tetradecenoyl-ACP + 1-tetradec-7-enoyl-sn-glycerol 3-phosphate -> ACP + 1,2-ditetradec-7-enoyl-sn-glycerol 3-phosphate  (cytosol)

10. CDP-diacylglycerol synthetase (n-C14:1) (rxn08308_c0), EC 2.7.7.41
   CTP + 1,2-ditetradec-7-enoyl-sn-glycerol 3-phosphate -> H+ + PPi + CDP-1,2-ditetradec-7-enoylglycerol  (cytosol)

11. 1-hexadecanoyl-sn-glycerol 3-phosphate O-acyltransferase (n-C16:0) (rxn08086_c0), EC 2.3.1.51
   Palmitoyl-ACP + 1-hexadecanoyl-sn-glycerol 3-phosphate -> ACP + 1,2-dihexadecanoyl-sn-glycerol 3-phosphate  (cytosol)

12. CDP-diacylglycerol synthetase (n-C16:0) (rxn08309_c0), EC 2.7.7.41
   CTP + 1,2-dihexadecanoyl-sn-glycerol 3-phosphate -> H+ + PPi + CDP-1,2-dihexadecanoylglycerol  (cytosol)

13. 1-hexadec-7-enoyl-sn-glycerol 3-phosphate O-acyltransferase (n-C16:1) (rxn08087_c0), EC 2.3.1.51
   Hexadecenoyl-ACP + 1-hexadec-9-enoyl-sn-glycerol 3-phosphate -> ACP + 1,2-dihexadec-9-enoyl-sn-glycerol 3-phosphate  (cytosol)

14. CDP-diacylglycerol synthetase (n-C16:1) (rxn08310_c0), EC 2.7.7.41
   CTP + 1,2-dihexadec-9-enoyl-sn-glycerol 3-phosphate -> H+ + PPi + CDP-1,2-dihexadec-9-enoylglycerol  (cytosol)

15. 1-octadecanoyl-sn-glycerol 3-phosphate O-acyltransferase (n-C18:0) (rxn08088_c0), EC 2.3.1.51
   H+ + Octadecanoyl-ACP + 1-octadecanoyl-sn-glycerol 3-phosphate -> ACP + 1,2-dioctadecanoyl-sn-glycerol 3-phosphate  (cytosol)

16. CDP-diacylglycerol synthetase (n-C18:0) (rxn08311_c0), EC 2.7.7.41
   CTP + 1,2-dioctadecanoyl-sn-glycerol 3-phosphate -> H+ + PPi + CDP-1,2-dioctadecanoylglycerol  (cytosol)

17. 1-octadec-7-enoyl-sn-glycerol 3-phosphate O-acyltransferase (n-C18:1) (rxn08089_c0), EC 2.3.1.51
   Octadecenoyl-ACP + 1-octadec-11-enoyl-sn-glycerol 3-phosphate -> ACP + 1,2-dioctadec-11-enoyl-sn-glycerol 3-phosphate  (cytosol)

18. CDP-diacylglycerol synthetase (n-C18:1) (rxn08312_c0), EC 2.7.7.41
   CTP + 1,2-dioctadec-11-enoyl-sn-glycerol 3-phosphate -> H+ + PPi + CDP-1,2-dioctadec-11-enoylglycerol  (cytosol)

19. palmitoyl-1-acylglycerol-3-phosphate O-acyltransferase (rxn10211_c0), EC 2.3.1.51
   Palmitoyl-CoA + 1-hexadecanoyl-sn-glycerol 3-phosphate -> CoA + 1,2-dihexadecanoyl-sn-glycerol 3-phosphate  (cytosol)

20. myristoyl-1-acylglycerol-3-phosphate O-acyltransferase (rxn10212_c0), EC 2.3.1.51
   H+ + Myristoyl-CoA + 1-tetradecanoyl-sn-glycerol 3-phosphate -> CoA + 1,2-ditetradecanoyl-sn-glycerol 3-phosphate  (cytosol)

21. stearoyl-1-acylglycerol-3-phosphate O-acyltransferase (rxn10213_c0), EC 2.3.1.51
   H+ + strcoa + 1-octadecanoyl-sn-glycerol 3-phosphate -> CoA + 1,2-dioctadecanoyl-sn-glycerol 3-phosphate  (cytosol)

22. isoheptadecanoyl-1-acylglycerol-3-phosphate O-acyltransferase (rxn10214_c0), EC 2.3.1.51
   fa11coa + 1-isoheptadecanoyl-sn-glycerol 3-phosphate -> H+ + CoA + 1,2-diisoheptadecanoyl-sn-glycerol 3-phosphate  (cytosol)

23. isoheptadecanoyl-phosphatidate cytidylyltransferase (rxn10220_c0), EC 2.7.7.41
   CTP + 1,2-diisoheptadecanoyl-sn-glycerol 3-phosphate <-> H+ + PPi + CDP-1,2-diisoheptadecanoylglycerol  (cytosol)

24. anteisoheptadecanoyl-1-acylglycerol-3-phosphate O-acyltransferase (rxn10215_c0), EC 2.3.1.51
   fa12coa + 1-anteisoheptadecanoyl-sn-glycerol 3-phosphate -> H+ + CoA + 1,2-dianteisoheptadecanoyl-sn-glycerol 3-phosphate  (cytosol)

25. anteisoheptadecanoyl-phosphatidate cytidylyltransferase (rxn10221_c0), EC 2.7.7.41
   CTP + 1,2-dianteisoheptadecanoyl-sn-glycerol 3-phosphate <-> H+ + PPi + CDP-1,2-dianteisoheptadecanoylglycerol  (cytosol)

26. isotetradecanoyl-1-acylglycerol-3-phosphate O-acyltransferase (rxn10216_c0), EC 2.3.1.51
   fa1coa + 1-isotetradecanoyl-sn-glycerol 3-phosphate -> H+ + CoA + 1,2-diisotetradecanoyl-sn-glycerol 3-phosphate  (cytosol)

27. isotetradecanoyl-phosphatidate cytidylyltransferase (rxn10222_c0), EC 2.7.7.41
   CTP + 1,2-diisotetradecanoyl-sn-glycerol 3-phosphate <-> H+ + PPi + CDP-1,2-diisotetradecanoylglycerol  (cytosol)

28. isopentadecanoyl-1-acylglycerol-3-phosphate O-acyltransferase (rxn10217_c0), EC 2.3.1.51
   fa3coa + 1-isopentadecanoyl-sn-glycerol 3-phosphate -> H+ + CoA + 1,2-diisopentadecanoyl-sn-glycerol 3-phosphate  (cytosol)

29. isopentadecanoyl-phosphatidate cytidylyltransferase (rxn10223_c0), EC 2.7.7.41
   CTP + 1,2-diisopentadecanoyl-sn-glycerol 3-phosphate <-> H+ + PPi + CDP-1,2-diisopentadecanoylglycerol  (cytosol)

30. anteisopentadecanoyl-1-acylglycerol-3-phosphate O-acyltransferase (rxn10218_c0), EC 2.3.1.51
   fa4coa + 1-anteisopentadecanoyl-sn-glycerol 3-phosphate -> H+ + CoA + 1,2-dianteisopentadecanoyl-sn-glycerol 3-phosphate  (cytosol)

31. anteisopentadecanoyl-phosphatidate cytidylyltransferase (rxn10224_c0), EC 2.7.7.41
   CTP + 1,2-dianteisopentadecanoyl-sn-glycerol 3-phosphate <-> H+ + PPi + CDP-1,2-dianteisopentadecanoylglycerol  (cytosol)

32. isohexadecanoyl-1-acylglycerol-3-phosphate O-acyltransferase (rxn10219_c0), EC 2.3.1.51
   fa6coa + 1-isohexadecanoyl-sn-glycerol 3-phosphate -> H+ + CoA + 1,2-diisohexadecanoyl-sn-glycerol 3-phosphate  (cytosol)

33. isohexadecanoyl-phosphatidate cytidylyltransferase (rxn10225_c0), EC 2.7.7.41
   CTP + 1,2-diisohexadecanoyl-sn-glycerol 3-phosphate <-> H+ + PPi + CDP-1,2-diisohexadecanoylglycerol  (cytosol)

34. CDP-2-O-(3'-hydroxy)geranyl-3-O-geranyl-sn-glycerol synthase (rxn10457_c0), EC 2.7.7.41
   CTP + 2-O-(3’-hydroxy)geranyl-3-O-geranyl-sn-glycerol -> PPi + CDP-2-O-(3’-hydroxy)geranyl-3-O-geranyl-sn-glycerol  (cytosol)